AGORA2 Escherichia coli EC1849: N-glycan degradation
Organism: Escherichia coli EC1849
8 reactions and 9 genes.

1. CMP-N-acetylneuraminate:alpha-N-acetylneuraminyl-2,3-beta-D-galactoside alpha-2,8-N-acetylneuraminyltransferase
   CMP-N-acetyl-beta-neuraminate(2-) + alpha-N-acetylneuraminosyl-(2->3)-beta-D-galactosyl-(1->4)-beta-D-glucosylceramide(1-) ⇌ CMP + GD3 + H+  (cytosol)
   Genes: BD85_RS22710 or WP_000347215.1

2. CMP-N-acetylneuraminate:alpha-N-acetylneuraminyl-2,3-beta-D-galactoside alpha-2,8-N-acetylneuraminyltransferase
   alpha-N-Acetylneuraminyl-2,3-beta-D-galactosyl-R + CMP-N-acetyl-beta-neuraminate(2-) ⇌ alpha-N-Acetylneuraminyl-2,8-alpha-N-acetylneuraminyl-2,3-beta-D- galactosyl-R + CMP + H+  (cytosol)
   Genes: WP_000347215.1 or BD85_RS22710

3. Acylneuraminyl hydrolase
   N-acetylneuraminate + GT1b ⇌ GQ1 + H2O  (cytosol)
   Genes: WP_000871478.1

4. Acylneuraminyl hydrolase
   N-acetylneuraminate + D-galactosyl-N-acylsphingosine + H+ ⇌ N-Acetylneuraminyl-Galactosylceramide + H2O  (cytosol)
   Genes: WP_000871478.1

5. beta-L-galactose-1-phosphate phosphohydrolase
   D-galactopyranose 1-phosphate + H2O ⇌ L-Galactose + phosphate  (cytosol)
   Genes: WP_001302045.1

6. Dolichyl-beta-D-mannosyl-phosphate dolichylphosphohydrolase
   Dolichyl phosphate D-mannose, human liver homolog + 10 H2O ⇌ dolichyl phosphate(2-) + 10 H+ + 10 D-Mannose  (cytosol)
   Genes: WP_001302384.1

7. D-Galactosyl-N-acetyl-D-galactosaminyl-(N-acetylneuraminyl)-D- galactosyl-D-glucosylceramide galactohydrolase
   ganglioside GM1 + H2O ⇌ N-Acetyl-D-galactosaminyl-1,4-beta-N-acetylneuraminyl-2,3-alpha-D- galactosyl-1,4-beta-D-glucosylceramide + D-Galactose  (cytosol)
   Genes: WP_000177947.1 or BD85_RS23090

8. UDP-alpha-D-galactose:D-galactosyl-(1->4)-beta-D-glucosyl-R 3-beta-galactosyltransferase
   D-Galactosyl-1,4-beta-D-glucosyl-R + UDP-D-galactose(2-) ⇌ D-Galactosyl-1,3-beta-D-galactosyl-1,4-beta-D-glucosyl-R + H+ + UDP  (cytosol)
   Genes: BD85_RS24060 or WP_000139661.1

Genes: BD85_RS22710, WP_000347215.1, WP_000871478.1, WP_001302045.1, WP_001302384.1, WP_000177947.1, BD85_RS23090, BD85_RS24060, WP_000139661.1